Fatty acid biosynthesis in Fusobacterium nucleatum
Subsystem of 155615.5 (emmamglass/PATHGENN), a genome-scale metabolic model of Fusobacterium nucleatum. It holds 32 reactions and 13 genes.
The model file names no subsystems; reactions are grouped by the subsystem or pathway that their identifiers have in BiGG, VMH, KEGG or MetaCyc, so a group may be only a fragment of its pathway.
Identifiers like fnt:HMPREF0405_01871 are KEGG genes, often of other species, which seem to stand in for this genome's matching genes.

1. ACCOACr, EC 6.4.1.2
   H2CO3 + ATP + Acetyl-CoA -> Malonyl-CoA + ADP + Phosphate + H+  (cytosol)
   Genes: fnt:HMPREF0405_01871 or fnt:HMPREF0405_01872

2. FabD, EC 2.3.1.39, 2.3.1.85, 2.3.1.86
   H+ + Malonyl-CoA + ACP <-> CoA + Malonyl-acyl-carrierprotein-  (cytosol)
   Genes: fnt:HMPREF0405_01425

3. 3-oxo-hexanoyl-[acyl-carrier protein] synthase, EC 2.3.1.179, 2.3.1.180, 2.3.1.41
   Malonyl-acyl-carrierprotein- + Butyryl-ACP <-> 3-Oxohexanoyl-[acp] + ACP + CO2  (cytosol)
   Genes: fnt:HMPREF0405_01427

4. 3-Hydroxyhexanoyl-[Acyl-Carrier Protein] Reductase, EC 1.1.1.100, 2.3.1.85, 2.3.1.86
   D-3-Hydroxyhexanoyl-[acp] + NADP <-> NADPH + 3-Oxohexanoyl-[acp]  (cytosol)
   Genes: asac:ATHSA_1478 or fnc:HMPREF0946_00047 or dwd:DSCW_59070

5. 3-oxoacyl-[acyl-carrier-protein] synthase, EC 2.3.1.179, 2.3.1.180, 2.3.1.41
   Myristoyl-ACP + Malonyl-acyl-carrierprotein- <-> 3-oxohexadecanoyl-acp + CO2 + ACP  (cytosol)
   Genes: fnt:HMPREF0405_01427

6. (3R)-3-Hydroxypalmitoyl-[acyl-carrier-protein]:NADP+ oxidoreductase, EC 1.1.1.100, 2.3.1.85, 2.3.1.86
   R-3-hydroxypalmitoyl-acyl-carrierprotein- + NADP + 2 H+ <-> NADPH + 3-oxohexadecanoyl-acp  (cytosol)
   Genes: asac:ATHSA_1478 or fnc:HMPREF0946_00047 or dwd:DSCW_59070

7. 3-oxo-decanoyl-[acyl-carrier protein] synthase, EC 2.3.1.179, 2.3.1.180, 2.3.1.41
   Octanoyl-ACP + Malonyl-acyl-carrierprotein- <-> 3-oxodecanoyl-acp + CO2 + ACP  (cytosol)
   Genes: fnt:HMPREF0405_01427

8. (3R)-3-Hydroxydecanoyl-[acyl-carrier-protein]:NADP+ oxidoreductase, EC 1.1.1.100, 2.3.1.85, 2.3.1.86
   (R)-3-Hydroxydecanoyl-[acyl-carrier protein] + NADP <-> NADPH + H+ + 3-oxodecanoyl-acp  (cytosol)
   Genes: asac:ATHSA_1478 or fnc:HMPREF0946_00047 or dwd:DSCW_59070

9. Beta-Ketoacyl-Acp Synthetase, EC 2.3.1.179, 2.3.1.180, 2.3.1.41
   Dodecanoyl-ACP + Malonyl-acyl-carrierprotein- <-> 3-oxotetradecanoyl-acp + CO2 + ACP  (cytosol)
   Genes: fnt:HMPREF0405_01427

10. 3-Oxo-Meristoyl-[Acyl-Carrier Protein] Reductase, EC 1.1.1.100, 2.3.1.85, 2.3.1.86
   HMA + NADP <-> NADPH + 3-oxotetradecanoyl-acp  (cytosol)
   Genes: asac:ATHSA_1478 or fnc:HMPREF0946_00047 or dwd:DSCW_59070

11. 3-oxo-octanoyl-[acyl-carrier protein] synthase, EC 2.3.1.179, 2.3.1.180, 2.3.1.41
   H+ + Hexanoyl-ACP + Malonyl-acyl-carrierprotein- <-> 3-oxooctanoyl-acp + CO2 + ACP  (cytosol)
   Genes: fnt:HMPREF0405_01427

12. (3R)-3-Hydroxyoctanoyl-[acyl-carrier-protein]:NADP+ oxidoreductase, EC 1.1.1.100, 2.3.1.85, 2.3.1.86
   (R)-3-Hydroxyoctanoyl-[acyl-carrier protein] + NADP <-> NADPH + H+ + 3-oxooctanoyl-acp  (cytosol)
   Genes: asac:ATHSA_1478 or fnc:HMPREF0946_00047 or dwd:DSCW_59070

13. Acetoacetyl-[Acyl-Carrier Protein] Synthase, EC 2.3.1.179, 2.3.1.180, 2.3.1.41
   Acetyl-ACP + Malonyl-acyl-carrierprotein- <-> Acetoacetyl-ACP + CO2 + ACP  (cytosol)
   Genes: fnt:HMPREF0405_01427

14. (3R)-3-Hydroxybutanoyl-[acyl-carrier protein]:NADP+ oxidoreductase, EC 1.1.1.100, 2.3.1.85, 2.3.1.86
   (R)-3-Hydroxybutanoyl-[acyl-carrier protein] + NADP <-> NADPH + Acetoacetyl-ACP  (cytosol)
   Genes: asac:ATHSA_1478 or fnc:HMPREF0946_00047 or dwd:DSCW_59070

15. 3-oxo-dodecanoyl-[acyl-carrier protein] synthase, EC 2.3.1.179, 2.3.1.180, 2.3.1.41
   Decanoyl-ACP + Malonyl-acyl-carrierprotein- <-> 3-oxododecanoyl-acp + CO2 + ACP  (cytosol)
   Genes: fnt:HMPREF0405_01427

16. 3-Oxo-Dodecanoyl-[Acyl-Carrier Protein] Reductase, EC 1.1.1.100, 2.3.1.85, 2.3.1.86
   D-3-Hydroxydodecanoyl-[acp] + NADP <-> NADPH + 3-oxododecanoyl-acp  (cytosol)
   Genes: asac:ATHSA_1478 or fnc:HMPREF0946_00047 or dwd:DSCW_59070

17. 3-Oxoacyl-[Acyl-Carrier-Protein] Synthase Homolog, EC 2.3.1.-, 2.3.1.179, 2.3.1.41
   H+ + hexadecanoyl-acp + Malonyl-acyl-carrierprotein- <-> 3-Oxostearoyl-[acp] + CO2 + ACP  (cytosol)
   Genes: fnt:HMPREF0405_01427

18. Acyl-Coenzyme A Ligase, EC 6.2.1.3
   Palmitate + ATP + CoA -> Palmitoyl-CoA + PPi + AMP + H+  (cytosol)
   Genes: fnc:HMPREF0946_00567 or bgm:CAL15_20670 or eyy:EGYY_03190 or fnt:HMPREF0405_00905

19. 2enoyl-acp reductase (c4:0), EC 1.3.1.9, 2.3.1.86
   Butyryl-ACP + NAD <-> But-2-enoyl-[acyl-carrier protein] + NADH + 2 H+  (cytosol)
   Genes: fnc:HMPREF0946_01510

20. Crotonoyl-[Acyl-Carrier-Protein] Hydratase, EC 4.2.1.58
   (R)-3-Hydroxybutanoyl-[acyl-carrier protein] <-> H2O + But-2-enoyl-[acyl-carrier protein]  (cytosol)
   Genes: fnc:HMPREF0946_00124

21. C-acyltransferase(decarboxylating, oxoacyl- and enoyl-reducing), EC 1.3.1.9, 2.3.1.86
   Myristoyl-ACP + NAD <-> (2E)-Tetradecenoyl-[acp] + NADH + 2 H+  (cytosol)
   Genes: fnc:HMPREF0946_01510

22. Fatty-Acid Synthase, EC 2.3.1.85, 2.3.1.86, 4.2.1.59
   HMA <-> H2O + (2E)-Tetradecenoyl-[acp]  (cytosol)
   Genes: fnc:HMPREF0946_00124

23. Trans Dodec-2-Enoyl-[Acp] Reductase, EC 1.3.1.9, 2.3.1.86
   Dodecanoyl-ACP + NAD <-> (2E)-Dodecenoyl-[acp] + NADH + 2 H+  (cytosol)
   Genes: fnc:HMPREF0946_01510

24. Fatty-Acid Synthase, EC 2.3.1.85, 2.3.1.86, 4.2.1.58
   D-3-Hydroxydodecanoyl-[acp] <-> H2O + (2E)-Dodecenoyl-[acp]  (cytosol)
   Genes: fnc:HMPREF0946_00124

25. 2enoyl-acp reductase (c16:0), EC 1.3.1.9, 2.3.1.86
   hexadecanoyl-acp + NAD <-> (2E)-Hexadecenoyl-[acp] + NADH + H+  (cytosol)
   Genes: fnc:HMPREF0946_01510

26. Fatty-Acid Synthase, EC 2.3.1.85, 2.3.1.86, 4.2.1.61
   2 H+ + R-3-hydroxypalmitoyl-acyl-carrierprotein- <-> H2O + (2E)-Hexadecenoyl-[acp]  (cytosol)
   Genes: fnc:HMPREF0946_00124

27. Trans Oct-2-Enoyl-[Acp] Reductase, EC 1.3.1.9, 2.3.1.86
   Octanoyl-ACP + NAD <-> (2E)-Octenoyl-[acp] + NADH + H+  (cytosol)
   Genes: fnc:HMPREF0946_01510

28. Fatty-Acid Synthase, EC 2.3.1.85, 2.3.1.86, 4.2.1.58
   (R)-3-Hydroxyoctanoyl-[acyl-carrier protein] <-> H2O + (2E)-Octenoyl-[acp]  (cytosol)
   Genes: fnc:HMPREF0946_00124

29. 2enoyl-acp reductase (c10:0), EC 1.3.1.9, 2.3.1.86
   Decanoyl-ACP + NAD <-> (2E)-Decenoyl-[acp] + NADH + 2 H+  (cytosol)
   Genes: fnc:HMPREF0946_01510

30. Fatty-Acid Synthase, EC 2.3.1.85, 2.3.1.86, 4.2.1.58
   (R)-3-Hydroxydecanoyl-[acyl-carrier protein] <-> H2O + H+ + (2E)-Decenoyl-[acp]  (cytosol)
   Genes: fnc:HMPREF0946_00124

31. Trans Hex-2-Enoyl-[Acp]-Reductase, EC 1.3.1.9, 2.3.1.86
   Hexanoyl-ACP + NAD <-> (2E)-Hexenoyl-[acp] + NADH + H+  (cytosol)
   Genes: fnc:HMPREF0946_01510

32. Fatty-Acid Synthase, EC 2.3.1.85, 2.3.1.86, 4.2.1.58
   D-3-Hydroxyhexanoyl-[acp] <-> H2O + (2E)-Hexenoyl-[acp]  (cytosol)
   Genes: fnc:HMPREF0946_00124

Genes: fnt:HMPREF0405_01871, fnt:HMPREF0405_01872, fnc:HMPREF0946_00567, bgm:CAL15_20670, eyy:EGYY_03190, fnt:HMPREF0405_00905, fnc:HMPREF0946_01510, fnt:HMPREF0405_01427, asac:ATHSA_1478, fnc:HMPREF0946_00047, dwd:DSCW_59070, fnt:HMPREF0405_01425, fnc:HMPREF0946_00124